Pseudomonas_aeruginosa_F23197_SEED_model (liaochen1988/Source_code_for_Pseudomonas_Metabolomics_Paper): Phenylalanine, tyrosine and tryptophan biosynthesis
Organism: Pseudomonas aeruginosa
20 reactions and 27 genes.
The model file names no subsystems; reactions are grouped by the subsystem or pathway that their identifiers have in BiGG, VMH, KEGG or MetaCyc, so a group may be only a fragment of its pathway.

reaction | equation | compartment | EC | gene rule | PMID
rxn01739_c0: ATP:shikimate 3-phosphotransferase | ATP + Shikimate <-> ADP + H+ + 3-phosphoshikimate | cytosol_0 | 2.7.1.71 | fig|287.6611.peg.5550 | -
rxn02476_c0: Phosphoenolpyruvate 3 phosphoshikimate 5 O 1 carboxyvinyl transferase | 3-phosphoshikimate + Phosphoenolpyruvate -> 5-O--1-Carboxyvinyl-3-phosphoshikimate + Phosphate | cytosol_0 | 2.5.1.19 | unknown gene | -
rxn01255_c0: 5 O 1 Carboxyvinyl 3 phosphoshikimate phosphate lyase chorismate forming | 5-O--1-Carboxyvinyl-3-phosphoshikimate -> Phosphate + Chorismate | cytosol_0 | 4.2.3.5 | fig|287.6611.peg.3542 | -
rxn00727_c0: Chorismate pyruvate-lyase (amino-accepting) | L-Glutamine + Chorismate -> Pyruvate + L-Glutamate + H+ + Anthranilate | cytosol_0 | 4.1.3.27 | (fig|287.6611.peg.649 and fig|287.6611.peg.674) or fig|287.6611.peg.4511 | -
rxn00791_c0: N 5 Phospho D ribosylanthranilate pyrophosphate phosphoribosyl transferase | Anthranilate + PRPP -> PPi + H+ + N-5-phosphoribosyl-anthranilate | cytosol_0 | 2.4.2.18 | fig|287.6611.peg.675 | -
rxn02508_c0: N-(5-Phospho-beta-D-ribosyl)anthranilate ketol-isomerase | N-5-phosphoribosyl-anthranilate <-> 1-(2-carboxyphenylamino)-1-deoxyribulose 5-phosphate | cytosol_0 | 5.3.1.24 | fig|287.6611.peg.1901 | -
rxn02507_c0: 1 2 Carboxyphenylamino 1 deoxy D ribulose 5 phosphate carboxy lyasecyclizing | H+ + 1-(2-carboxyphenylamino)-1-deoxyribulose 5-phosphate -> H2O + CO2 + Indoleglycerol phosphate | cytosol_0 | 4.1.1.48 | fig|287.6611.peg.676 | -
rxn01682_c0: 1S 2R 1 C indol 3 ylglycerol 3 phosphate D glyceraldehyde 3 phosphate lyase | Indoleglycerol phosphate <-> Glyceraldehyde3-phosphate + indol | cytosol_0 | 4.1.2.8, 4.2.1.20 | (fig|287.6611.peg.37 and fig|287.6611.peg.36) or fig|287.6611.peg.5764 | -
rxn00474_c0: L serine hydro lyase adding indole L tryptophan forming | L-Serine + indol -> H2O + L-Tryptophan | cytosol_0 | 4.2.1.122, 4.2.1.20 | (fig|287.6611.peg.36 and fig|287.6611.peg.37) or fig|287.6611.peg.5764 | -
rxn01256_c0: Chorismate pyruvatemutase | Chorismate -> Prephenate | cytosol_0 | 5.4.99.5 | fig|287.6611.peg.5703 | -
rxn01268_c0: Prephenate:NAD+ oxidoreductase(decarboxylating) | NAD + Prephenate -> NADH + CO2 + p-hydroxyphenylpyruvate | cytosol_0 | 1.3.1.12 | fig|287.6611.peg.1858 | -
rxn01269_c0: Prephenate:NADP+ oxidoreductase(decarboxylating) | NADP + Prephenate -> NADPH + CO2 + p-hydroxyphenylpyruvate | cytosol_0 | 1.3.1.13 | fig|287.6611.peg.1858 | -
rxn01000_c0: prephenate hydro lyase decarboxylating phenylpyruvate forming | H+ + Prephenate -> H2O + CO2 + Phenylpyruvate | cytosol_0 | 4.2.1.51, 4.2.1.91 | fig|287.6611.peg.1528 or fig|287.6611.peg.1856 | -
rxn01270_c0: L arogenate 2 oxoglutarate aminotransferase | Oxaloacetate + Pretyrosine <-> L-Aspartate + Prephenate | cytosol_0 | 2.6.1.57, 2.6.1.78 | fig|287.6611.peg.1875 or fig|287.6611.peg.2598 or fig|287.6611.peg.1857 or fig|287.6611.peg.4370 | -
rxn00726_c0: chorismate pyruvate lyase amino accepting anthranilate forming | NH3 + Chorismate -> H2O + Pyruvate + H+ + Anthranilate | cytosol_0 | 4.1.3.27 | (fig|287.6611.peg.649 and fig|287.6611.peg.674) or fig|287.6611.peg.4511 | -
rxn01740_c0: Shikimate NADP 3 oxidoreductase | NADP + Shikimate <-> NADPH + H+ + 3-Dehydroshikimate | cytosol_0 | 1.1.1.25, 1.1.1.282 | fig|287.6611.peg.25 or fig|287.6611.peg.257 | -
rxn00490_c0: L arogenate hydro lyase decarboxylating L phenylalanine forming | H+ + Pretyrosine -> H2O + CO2 + L-Phenylalanine | cytosol_0 | 4.2.1.51, 4.2.1.91 | fig|287.6611.peg.1528 | -
rxn01332_c0: Phosphoenolpyruvate D erythrose 4 phosphate C 1 carboxyvinyltransferase phosphate hydrolysing 2 carboxy 2 oxoethyl forming | H2O + Phosphoenolpyruvate + D-Erythrose4-phosphate -> Phosphate + DAHP | cytosol_0 | 2.5.1.54, 4.1.2.15 | fig|287.6611.peg.2183 and (fig|287.6611.peg.3471 or fig|287.6611.peg.2080) and unknown gene | -
rxn02212_c0: 2 Dehydro 3 deoxy D arabino heptonate 7 phosphate phosphate lyase cyclyzing | DAHP -> Phosphate + 5-Dehydroquinate | cytosol_0 | 4.2.3.4 | fig|287.6611.peg.5549 | -
rxn02213_c0: 3-Dehydroquinate hydro-lyase | 5-Dehydroquinate -> H2O + 3-Dehydroshikimate | cytosol_0 | 4.2.1.10 | fig|287.6611.peg.258 or fig|287.6611.peg.5346 | -